One subsystem of 519441.6 (emmamglass/PATHGENN), a genome-scale metabolic model of Streptobacillus moniliformis DSM 12112: 73 reactions and 55 genes.
The model file names no subsystems; reactions are grouped by the subsystem or pathway that their identifiers have in BiGG, VMH, KEGG or MetaCyc, so a group may be only a fragment of its pathway.
The model names genes by KEGG entries, such as smf:Smon_0049. These are probably homologs, not this organism's own genes.

1. Phosphoribosylaminoimidazole-Succinocarboxamide Synthetase, EC 6.3.2.6
   L-Aspartate + 5'-Phosphoribosyl-4-carboxy-5-aminoimidazole + ATP => SAICAR + ADP + Phosphate + 2 H+  (cytosol)
   Genes: smf:Smon_0049

2. 6-N-(1,2-Dicarboxyethyl)Amp Amp-Lyase, EC 4.3.2.2
   SAICAR <=> Fumarate + AICAR  (cytosol)
   Genes: smf:Smon_0331

3. 6-N-(1,2-dicarboxyethyl)AMP AMP-lyase, EC 4.3.2.2
   Adenylosuccinate <=> AMP + Fumarate  (cytosol)
   Genes: smf:Smon_0331

4. 10-Formyltetrahydrofolate:5'-phosphoribosyl-5-amino-4-, EC 2.1.2.3
   10-Formyltetrahydrofolate + AICAR <=> FAICAR + Tetrahydrofolate  (cytosol)
   Genes: smf:Smon_0053

5. Phosphoribosylglycinamide Formyltransferase, EC 2.1.2.2
   10-Formyltetrahydrofolate + GAR <=> H+ + Tetrahydrofolate + N-Formyl-GAR  (cytosol)
   Genes: smf:Smon_0052

6. Phosphoribosylformylglycinamidine Synthase, EC 6.3.5.3
   H2O + ATP + L-Glutamine + N-Formyl-GAR => 5'-Phosphoribosylformylglycinamidine + ADP + Phosphate + L-Glutamate + H+  (cytosol)
   Genes: smf:Smon_0046

7. Phosphoribosylformylglycinamidine Cyclo-Ligase, EC 6.3.3.1
   ATP + 5'-Phosphoribosylformylglycinamidine <=> AIR + ADP + Phosphate + H+  (cytosol)
   Genes: smf:Smon_0051

8. IMP 1,2-hydrolase (decyclizing), EC 2.1.2.3, 3.5.4.10
   FAICAR => H2O + IMP  (cytosol)
   Genes: smf:Smon_0053

9. 5'-AMP nucleotidase, EC 3.1.3.5, 3.1.3.99
   H2O + IMP <=> Phosphate + Inosine  (cytosol)
   Genes: smf:Smon_0538 or pib:BBD41_12620 or bthv:CQJ30_17140 or ccb:Clocel_2460

10. Adenosine Deaminase, EC 3.5.4.4
   H2O + H+ + Adenosine <=> NH3 + Inosine  (cytosol)
   Genes: smf:Smon_1214

11. Inosinase, EC 3.2.2.1, 3.2.2.2
   H2O + Inosine <=> HYXN + beta-D-Ribofuranose  (cytosol)
   Genes: ppe:PEPE_0161

12. Inosine:Phosphate Alpha-D-Ribosyltransferase, EC 2.4.2.1, 2.4.2.15
   HYXN + Ribose 1-phosphate => Inosine + Phosphate  (cytosol)
   Genes: smf:Smon_0760 or smf:Smon_0510

13. Deoxyinosine:orthophosphate ribosyltransferase, EC 2.4.2.1, 2.4.2.4
   HYXN + deoxyribose-1-phosphate => Deoxyinosine + Phosphate  (cytosol)
   Genes: smf:Smon_0760 or smf:Smon_0510

14. Deoxyadenosine Aminohydrolase, EC 3.5.4.4
   H2O + H+ + Deoxyadenosine <=> NH3 + Deoxyinosine  (cytosol)
   Genes: smf:Smon_1214

15. Hypoxanthine Phosphoribosyltransferase, EC 2.4.2.8
   PRPP + HYXN => IMP + PPi + H+  (cytosol)
   Genes: smf:Smon_0512 or smf:Smon_0329

16. IMP dehydrogenase, EC 1.1.1.205
   H2O + NAD + IMP <=> NADH + H+ + XMP  (cytosol)
   Genes: smf:Smon_0948 or efal:FH779_13175

17. Xanthosine 5'-Phosphate Phosphohydrolase, EC 3.1.3.5
   H2O + XMP => Phosphate + Xanthosine  (cytosol)
   Genes: smf:Smon_0538 or pib:BBD41_12620 or bthv:CQJ30_17140 or ccb:Clocel_2460

18. RXN0-363, EC 3.2.2.1, 3.2.2.8
   H2O + Xanthosine <=> D-Ribose + XAN  (cytosol)
   Genes: ppe:PEPE_0161

19. Xanthosine:Orthophosphate Ribosyltransferase, EC 2.4.2.-, 2.4.2.1
   XAN + Ribose 1-phosphate => Xanthosine + Phosphate  (cytosol)
   Genes: smf:Smon_0760 or smf:Smon_0510

20. Xmp:Pyrophosphate Phosphoribosyltransferase, EC 2.4.2.22, 2.4.2.8
   PRPP + XAN => XMP + PPi + H+  (cytosol)
   Genes: smf:Smon_0512 or smf:Smon_0329

21. Gmp Synthetase, EC 6.3.4.1, 6.3.5.2
   ATP + NH3 + XMP => PPi + AMP + 3 H+ + GMP  (cytosol)
   Genes: smf:Smon_1423

22. 5'-AMP nucleotidase, EC 3.1.3.5
   H2O + GMP <=> Phosphate + Guanosine  (cytosol)
   Genes: smf:Smon_0538 or pib:BBD41_12620 or bthv:CQJ30_17140 or ccb:Clocel_2460

23. Guanosine ribohydrolase, EC 3.2.2.1
   H2O + Guanosine <=> Guanine + beta-D-Ribofuranose  (cytosol)
   Genes: ppe:PEPE_0161

24. Deoxyguanosine:orthophosphate ribosyltransferase, EC 2.4.2.1, 2.4.2.4
   Guanine + deoxyribose-1-phosphate => Deoxyguanosine + Phosphate  (cytosol)
   Genes: smf:Smon_0760 or smf:Smon_0510

25. dGTP triphosphohydrolase, EC 3.1.5.1
   dGTP + H2O <=> Triphosphate + Deoxyguanosine + H+  (cytosol)
   Genes: smf:Smon_0993

26. Purine Nucleoside Phosphorylase, EC 2.4.2.1, 2.4.2.15
   Guanine + Ribose 1-phosphate => Guanosine + Phosphate  (cytosol)
   Genes: smf:Smon_0760 or smf:Smon_0510

27. Diphosphate 5-Phospho-Alpha-D-Ribosyltransferase, EC 2.4.2.22, 2.4.2.7, 2.4.2.8
   PRPP + Guanine => GMP + PPi + H+  (cytosol)
   Genes: smf:Smon_0512 or smf:Smon_0377 or smf:Smon_0329 or syf:Synpcc7942_2454

28. Guanylate Kinase, EC 2.7.4.8
   ATP + H+ + GMP <=> ADP + GDP  (cytosol)
   Genes: smf:Smon_0483

29. N-Ribosyladenine Ribohydrolase, EC 3.2.2.1, 3.2.2.7
   H2O + Adenosine <=> Adenine + beta-D-Ribofuranose  (cytosol)
   Genes: ppe:PEPE_0161

30. Purine Nucleoside Phosphorylase, EC 2.4.2.1
   Adenosine + Phosphate <=> Adenine + Ribose 1-phosphate  (cytosol)
   Genes: smf:Smon_0760 or smf:Smon_0510

31. Deoxyadenosine:orthophosphate ribosyltransferase, EC 2.4.2.1
   Adenine + deoxyribose-1-phosphate => Deoxyadenosine + Phosphate  (cytosol)
   Genes: smf:Smon_0760 or smf:Smon_0510

32. ATP:deoxyadenosine 5'-phosphotransferase, EC 2.7.1.76
   ATP + Deoxyadenosine <=> ADP + H+ + dAMP  (cytosol)
   Genes: sns:VC03_03465

33. 2'-Deoxyadenosine 5'-monophosphate phosphohydrolase, EC 3.1.3.5
   dAMP + H2O => Phosphate + Deoxyadenosine  (cytosol)
   Genes: smf:Smon_0538 or pib:BBD41_12620 or bthv:CQJ30_17140 or ccb:Clocel_2460

34. Atp:Damp Phosphotransferase, EC 2.7.4.11, 2.7.4.3
   ATP + H+ + dAMP <=> dADP + ADP  (cytosol)
   Genes: smf:Smon_1344

35. 2'-Deoxyadenosine 5'-diphosphate:oxidized-thioredoxin, EC 1.17.4.1
   ADP + trdrd <=> H2O + dADP + trdox  (cytosol)
   Genes: smf:Smon_0541 or saf:SULAZ_0115 or pzi:CWO85_01355 or smf:Smon_0542

36. dATP:pyruvate 2-O-phosphotransferase, EC 2.7.1.40
   Phosphoenolpyruvate + H+ + dADP <=> dATP + Pyruvate  (cytosol)
   Genes: smf:Smon_0413

37. GTP:pyruvate 2-O-phosphotransferase, EC 2.7.1.40
   GDP + Phosphoenolpyruvate + H+ <=> Pyruvate + GTP  (cytosol)
   Genes: smf:Smon_0413

38. dATP:pyruvate O2-phosphotransferase, EC 2.7.1.40
   Phosphoenolpyruvate + H+ + dGDP <=> Pyruvate + dGTP  (cytosol)
   Genes: smf:Smon_0413

39. 2'-Deoxyguanosine 5'-triphosphate diphosphohydrolase, EC 3.6.1.-, 3.6.1.19
   H2O + dGTP => PPi + 2 H+ + dGMP  (cytosol)
   Genes: ntr:B0W44_04475 or smf:Smon_1118 or gct:GC56T3_0826

40. 2'-Deoxyguanosine 5'-monophosphate phosphohydrolase, EC 3.1.3.5
   dGMP + H2O => Phosphate + Deoxyguanosine  (cytosol)
   Genes: smf:Smon_0538 or pib:BBD41_12620 or bthv:CQJ30_17140 or ccb:Clocel_2460

41. Dgmp Phosphotransferase, EC 2.7.4.12, 2.7.4.8
   ATP + H+ + dGMP <=> dGDP + ADP  (cytosol)
   Genes: smf:Smon_0483

42. 2'-Deoxyguanosine 5'-diphosphate:oxidized-thioredoxin, EC 1.17.4.1
   GDP + trdrd <=> H2O + dGDP + trdox  (cytosol)
   Genes: smf:Smon_0541 or saf:SULAZ_0115 or pzi:CWO85_01355 or smf:Smon_0542

43. ADENPRIBOSYLTRAN-RXN, EC 2.4.2.7, 2.4.2.8
   PRPP + Adenine => AMP + PPi + H+  (cytosol)
   Genes: smf:Smon_0512 or smf:Smon_0377 or smf:Smon_0329 or syf:Synpcc7942_2454

44. GMP synthase, EC 6.3.5.2
   H2O + ATP + L-Glutamine + XMP => PPi + AMP + L-Glutamate + 3 H+ + GMP  (cytosol)
   Genes: smf:Smon_1423

45. ADENYLOSUCCINATE-SYNTHASE-RXN, EC 6.3.4.4
   GTP + L-Aspartate + IMP => GDP + Phosphate + 2 H+ + Adenylosuccinate  (cytosol)
   Genes: smf:Smon_0330

46. 3.6.4.9-RXN, EC 3.6.1.15, 3.6.1.3, 3.6.1.5
   H2O + ATP => ADP + Phosphate + H+  (cytosol)
   Genes: smf:Smon_0802 or saf:SULAZ_1426 or ant:Arnit_0158

47. Sulfate Adenylyltransferase, EC 2.7.7.4
   APS + PPi => Sulfate + ATP  (cytosol)
   Genes: pmob:HG718_01310 or boi:BLM15_06860 or aol:S58_11700 or ahu:A6A40_03165 or ctyk:CTK_C12920

48. Adenylylsulfate Kinase, EC 2.7.1.25
   ATP + APS <=> 3-phosphoadenylylsulfate + ADP + H+  (cytosol)
   Genes: pmob:HG718_01310 or boi:BLM15_06860 or aol:S58_11700 or ahu:A6A40_03165 or ctyk:CTK_C12920

49. Glutamine Ribosylpyrophosphate 5-Phosphate Amidotransferase, EC 2.4.2.14
   H2O + L-Glutamine + PRPP => 5-Phosphoribosylamine + PPi + L-Glutamate + H+  (cytosol)
   Genes: smf:Smon_0050

50. Phosphoribosylglycinamide Synthetase, EC 6.3.4.13
   ATP + Glycine + 5-Phosphoribosylamine => ADP + Phosphate + H+ + GAR  (cytosol)
   Genes: smf:Smon_0054

51. 1-(5'-Phosphoribosyl)-5-Amino-4-Imidazolecarboxamide:Pyrophosphate Phosphoribosyltransferase, EC 2.4.2.7
   5-Amino-4-imidazolecarboxyamide + PRPP => AICAR + PPi + H+  (cytosol)
   Genes: smf:Smon_0377 or syf:Synpcc7942_2454

52. Adenylate Cyclase, Nucleus, EC 4.6.1.1
   ATP => cAMP + PPi + H+  (cytosol)
   Genes: ter:Tery_3412 or rbm:TEF_07415 or len:LEP3755_10520

53. Guanylate Cyclase, Nucleus, EC 4.6.1.1, 4.6.1.2
   GTP => cGMP + PPi + H+  (cytosol)
   Genes: ter:Tery_3412 or rbm:TEF_07415 or len:LEP3755_10520

54. Adp-Ribose Pyrophosphatase, EC 3.6.1.-, 3.6.1.13, 3.6.1.21
   ADPribose + H2O => ribose-5-phosphate + AMP + 2 H+  (cytosol)
   Genes: smf:Smon_0724 or thq:T2812B_08110

55. ATP:carbamate phosphotransferase, EC 2.7.2.2
   ADP + 2 H+ + Carbamoylphosphate => ATP + CO2 + NH3  (cytosol)
   Genes: smf:Smon_0183

56. 5'-Nucleotidase, EC 3.1.3.5
   H2O + AMP => Phosphate + Adenosine  (cytosol)
   Genes: smf:Smon_0538 or pib:BBD41_12620 or bthv:CQJ30_17140 or ccb:Clocel_2460

57. ADENOSINE-KINASE-RXN, EC 2.7.1.20, 2.7.1.74
   ATP + Adenosine => ADP + AMP + H+  (cytosol)
   Genes: sns:VC03_03465

58. Adenylokinase, EC 2.7.4.3
   ATP + AMP + H+ <=> 2 ADP  (cytosol)
   Genes: smf:Smon_1344

59. 5-carboxyamino-1-(5-phospho-D-ribosyl)imidazole carboxymutase, EC 5.4.99.18
   5'-Phosphoribosyl-4-carboxy-5-aminoimidazole => 5-phosphoribosyl-5-carboxyaminoimidazole + H+  (cytosol)
   Genes: smf:Smon_0047

60. 2',3'-Cyclic GMP 3'-nucleotidohydrolase, EC 3.1.4.16
   2',3'-Cyclic GMP + H2O <=> Gp + H+  (cytosol)
   Genes: pib:BBD41_12620 or bthv:CQJ30_17140 or ccb:Clocel_2460

61. 3'-nucleotidase (GMP), EC 3.1.3.6
   H2O + Gp => Phosphate + Guanosine  (cytosol)
   Genes: pib:BBD41_12620 or bthv:CQJ30_17140 or ccb:Clocel_2460

62. 2',3'-Cyclic AMP 3'-nucleotidohydrolase, EC 3.1.4.16
   2',3'-Cyclic AMP + H2O <=> 3'-AMP + H+  (cytosol)
   Genes: pib:BBD41_12620 or bthv:CQJ30_17140 or ccb:Clocel_2460

63. 3'-Adenosine monophosphate phosphohydrolase, EC 3.1.3.6
   H2O + 3'-AMP => Phosphate + Adenosine  (cytosol)
   Genes: pib:BBD41_12620 or bthv:CQJ30_17140 or ccb:Clocel_2460

64. Gtp Diphosphokinase, EC 2.7.6.5
   ATP + GTP <=> AMP + 2 H+ + Guanosine 5'-triphosphate,3'-diphosphate  (cytosol)
   Genes: smf:Smon_0821

65. Guanosine-5'-Triphosphate,3'-Diphosphate Pyrophosphatase, EC 3.6.1.11, 3.6.1.40
   Guanosine 5'-triphosphate,3'-diphosphate + H2O => Guanosine 3',5'-bis(diphosphate) + Phosphate + H+  (cytosol)
   Genes: tav:G4V39_10830

66. Guanosine-3',5'-bis(diphosphate) 3'-pyrophosphohydrolase, EC 3.1.7.2
   H2O + Guanosine 3',5'-bis(diphosphate) => PPi + GDP  (cytosol)
   Genes: smf:Smon_0821

67. APS:ATP adenylyltransferase, EC 2.7.7.53
   ATP + APS => AppppA + Sulfate + H+  (cytosol)
   Genes: pfi:PFC_04760

68. ADP:ATP adenylyltransferase, EC 2.7.7.53
   ATP + ADP => Phosphate + H+ + AppppA  (cytosol)
   Genes: pfi:PFC_04760

69. Urate,Nadh:Oxygen Oxidoreductase (5-Hydroxyisourate Forming), EC 1.14.13.113
   Urate + NADH + O2 + H+ => 5-Hydroxyisourate + H2O + NAD  (cytosol)
   Genes: kgy:EHF36_08190

70. 2'-Deoxyinosine-5'-triphosphate pyrophosphohydrolase, EC 3.6.1.-, 3.6.1.19
   dITP + H2O => dIMP + PPi + 2 H+  (cytosol)
   Genes: ntr:B0W44_04475 or smf:Smon_1118 or gct:GC56T3_0826

71. XTP pyrophosphohydrolase, EC 3.6.1.-, 3.6.1.19, 3.6.1.66
   XTP + H2O => PPi + 2 H+ + XMP  (cytosol)
   Genes: ntr:B0W44_04475 or smf:Smon_1118 or gct:GC56T3_0826

72. GTP diphosphohydrolase (diphosphate-forming), EC 3.6.1.19, 3.6.1.8
   H2O + GTP => PPi + 2 H+ + GMP  (cytosol)
   Genes: ntr:B0W44_04475 or smf:Smon_1118 or gct:GC56T3_0826

73. Inosine 5'-triphosphate pyrophosphohydrolase, EC 3.6.1.-, 3.6.1.19, 3.6.1.8
   H2O + ITP => PPi + 2 H+ + IMP  (cytosol)
   Genes: ntr:B0W44_04475 or smf:Smon_1118 or gct:GC56T3_0826

Subsystem: Purine metabolism